Glyoxylate and dicarboxylate metabolism in Escherichia coli 2747800
Subsystem of AGORA2 Escherichia coli 2747800, a genome-scale metabolic model of Escherichia coli 2747800, version 2.01. It holds 21 reactions and 43 genes.

- 2-Hydroxy-3-oxoadipate + CO2 <-> 2-Oxoglutarate + glyoxylate + H+ in the cytosol. 2-Hydroxy-3-oxoadipate glyoxylate-lyase (carboxylating), encoded by EC2747800_RS12770.
- 2 glyoxylate + H+ -> 2-Hydroxy-3-oxopropanoate + CO2 in the cytosol. glyoxalate carboligase (EC 4.1.1.47), encoded by WP_001096878.1 or EC2747800_RS02955.
- 3-hydroxypyruvate <-> 2-Hydroxy-3-oxopropanoate in the cytosol. hydroxypyruvate isomerase (EC 5.3.1.22), encoded by EC2747800_RS02960 or WP_000943556.1 or EC2747800_RS15290.
- 2-Hydroxy-3-oxopropanoate + H+ + NADH -> D-glycerate + NAD+ in the cytosol. tartronate semialdehyde reductase irreversible, encoded by (WP_000765839.1 or WP_001303675.1 or EC2747800_RS17965 or EC2747800_RS02965) or (EC2747800_RS02965 or WP_000765839.1 or WP_001303675.1 or EC2747800_RS17965).
- ATP + D-glycerate -> D-Glycerate 2-phosphate + ADP + H+ in the cytosol. Glycerate Kinase (EC 2.7.1.165, 2.7.1.31), encoded by WP_000789751.1 or EC2747800_RS09475 or EC2747800_RS13470.
- 2-Hydroxy-3-oxopropanoate + H+ + NADPH <-> D-glycerate + NADP+ in the cytosol. tartronate semialdehyde reductase, NADP (EC 1.1.1.60), encoded by (EC2747800_RS02965 or WP_000765839.1 or WP_001303675.1 or EC2747800_RS17965) or (EC2747800_RS02965 or EC2747800_RS17965 or WP_000765839.1 or WP_001303675.1).
- glyoxylate + H2O + NAD+ -> 2 H+ + NADH + oxalate(2-) in the cytosol. Glyoxylate Oxidase, encoded by WP_000183978.1 or WP_000115948.1 or WP_000153502.1 or WP_001075700.1.
- CoA + H+ + L-malate <-> Acetyl-CoA + glyoxylate + H2O in the cytosol. Glyoxylate synthase, reversible (EC 2.3.3.9), encoded by 1116010.3.3376_45.peg or 1116010.3.4334_44.peg.
- Formate + NAD+ -> CO2 + NADH in the cytosol. Formate Dehydrogenase (EC 1.2.1.2), encoded by EC2747800_RS08465 or (EC2747800_RS08450 or EC2747800_RS08455) or EC2747800_RS08460 or EC2747800_RS08600 or (EC2747800_RS21465 or EC2747800_RS21460) or EC2747800_RS21450 or EC2747800_RS21455 or EC2747800_RS21470.
- Formamide <-> hydrogen cyanide + H2O in the cytosol. Formamide hydro-lyase, encoded by WP_001199390.1.
- glycolaldehyde + H2O + NAD+ <-> glycolate + 2 H+ + NADH in the cytosol. Glycolaldehyde dehydrogenase (EC 1.2.1.21), encoded by EC2747800_RS08125.
- glycolate + O2 -> glyoxylate + Hydrogen peroxide in the cytosol. Glycolate oxidase (EC 1.1.3.15), encoded by WP_000026117.1 or (unknown gene and EC2747800_RS17190).
- glycolate + Ubiquinone-8 -> glyoxylate + Ubiquinol-8 in the cytosol. Glycolate oxidase (EC 1.1.3.15), encoded by EC2747800_RS17190 and EC2747800_RS17185 and EC2747800_RS17180.
- glycolate + Menaquinone 8 -> glyoxylate + Menaquinol 8 in the cytosol. Glycolate oxidase (EC 1.1.3.15), encoded by EC2747800_RS17185 and EC2747800_RS17180 and EC2747800_RS17190.
- 2-Demethylmenaquinone 8 + glycolate -> 2-Demethylmenaquinol 8 + glyoxylate in the cytosol. Glycolate oxidase (EC 1.1.3.15), encoded by EC2747800_RS17180 and EC2747800_RS17185 and EC2747800_RS17190.
- H+ + (S)-lactaldehyde + NADH <-> (S)-propane-1,2-diol + NAD+ in the cytosol. lacaldehyde reductase (S-propane-1,2-diol forming) (EC 1.1.1.77), encoded by (EC2747800_RS15620 or WP_000013588.1) or (WP_000013588.1 or EC2747800_RS15620).
- 2-phosphonatoglycolate(3-) + H2O -> glycolate + phosphate in the cytosol. Phosphoglycolate Phosphatase (EC 3.1.3.18), encoded by WP_000032688.1 or EC2747800_RS19210.
- H+ + L-tartrate -> CO2 + D-glycerate in the cytosol. (R,R)-tartrate carboxy-lyase (D-glycerate-forming), irreversible, encoded by EC2747800_RS10340 and EC2747800_RS10340.
- L-tartrate -> H2O + Oxaloacetate in the cytosol. L(+)-tartrate dehydratase (EC 4.2.1.32), encoded by EC2747800_RS17650 or EC2747800_RS17645.
- NAD+ + L-tartrate <-> H+ + NADH + Oxaloglycolate in the cytosol. tartrate dehydrogenase (EC 1.1.1.93), encoded by (EC2747800_RS10340 and EC2747800_RS10340) or (WP_000978509.1 or EC2747800_RS10340).
- NAD+ + meso-Tartrate <-> H+ + NADH + Oxaloglycolate in the cytosol. meso-Tartaric acid:NAD+ oxidoreductase (EC 1.1.1.93), encoded by (EC2747800_RS10340 and EC2747800_RS10340) or (WP_000978509.1 or EC2747800_RS10340).